Pathway: Steroid biosynthesis - Burkholderia sp. CCGE1003
KEGG pathway bgf00100
Organism: Burkholderia sp. CCGE1003 (Prokaryotes > Bacteria > Betaproteobacteria > Burkholderia)
The steps and any description are KEGG's general ones. This genome's genes are matched to them by orthology.
Class: Metabolism > Lipid metabolism

Reactions:
* trans,trans-Farnesyl diphosphate => Presqualene diphosphate. 2 trans,trans-Farnesyl diphosphate <=> Diphosphate + Presqualene diphosphate (R00702, EC 2.5.1.21). Catalysed by farnesyl-diphosphate farnesyltransferase: BC1003_4920.
* Presqualene diphosphate => Squalene. Presqualene diphosphate + NADPH + H+ <=> Diphosphate + Squalene + NADP+ (R02872, EC 2.5.1.21). Catalysed by farnesyl-diphosphate farnesyltransferase: BC1003_4920.
